2702.442 (emmamglass/bacterialvaginosis_interactions): Alanine, aspartate and glutamate metabolism
Organism: Gardnerella vaginalis
9 reactions and 13 genes.
The model file names no subsystems; reactions are grouped by the subsystem or pathway that their identifiers have in BiGG, VMH, KEGG or MetaCyc, so a group may be only a fragment of its pathway.
Gene identifiers with a prefix, such as gvg:HMPREF0421_20588, appear to be sequence matches in KEGG and can belong to other species.

1. ARGSS (rxn27717_c), EC 6.3.4.5
   L-Aspartate + Citrulline + ATP => L-Argininosuccinate + PPi + AMP + 2 H+  (cytosol)
   Genes: gvg:HMPREF0421_20588

2. 2-(Nomega-L-arginino)succinate arginine-lyase (fumarate-forming) (rxn27716_c), EC 4.3.2.1
   L-Argininosuccinate <=> L-Arginine + Fumarate  (cytosol)
   Genes: gvh:HMPREF9231_0962

3. GOGAT (rxn27889_c), EC 1.4.1.13
   NADP + 2 L-Glutamate <=> L-Glutamine + NADPH + 2-Oxoglutarate + H+  (cytosol)
   Genes: dps:DP0632 or pho:PH0876

4. Glutamate Dehydrogenase 2 (rxn27887_c), EC 1.4.1.3, 1.4.1.4
   H2O + NADP + L-Glutamate <=> NADPH + NH3 + 2-Oxoglutarate + H+  (cytosol)
   Genes: dps:DP0632 or pho:PH0876

5. ALT (rxn38029_c), EC 2.6.1.2
   2-Oxoglutarate + L-Alanine <=> Pyruvate + L-Glutamate  (cytosol)
   Genes: gvh:HMPREF9231_0108 or gvg:HMPREF0421_20798

6. Glutamate-Ammonia Ligase (rxn19836_c), EC 6.3.1.2
   ATP + NH3 + L-Glutamate => ADP + Phosphate + L-Glutamine + H+  (cytosol)
   Genes: gvg:HMPREF0421_20432 or gvg:HMPREF0421_20521

7. GLUN (rxn30680_c), EC 3.5.1.2, 3.5.1.38, 6.3.5.4
   H2O + L-Glutamine => NH3 + L-Glutamate  (cytosol)
   Genes: gvh:HMPREF9231_0806 or haxi:HAALTHF_04080n or gvg:HMPREF0421_20757

8. Glucosamine--Fructose-6-Phosphate Aminotransferase (Isomerizing) (rxn32371_c), EC 2.6.1.16
   L-Glutamine + D-fructose-6-phosphate <=> L-Glutamate + D-Glucosamine phosphate  (cytosol)
   Genes: gvg:HMPREF0421_20924

9. 2-oxoglutarate-glutamate aminotransferase (rxn30355_c), EC 2.6.1.1
   2-Oxoglutarate + L-Aspartate <=> Oxaloacetate + L-Glutamate  (cytosol)
   Genes: gvh:HMPREF9231_1230